RNA polymerase - Neisseria meningitidis FAM18 (serogroup C)
KEGG pathway nmc03020
Organism: Neisseria meningitidis FAM18 (serogroup C) (Prokaryotes > Bacteria > Betaproteobacteria > Neisseria)
Derived from the reference map by orthology, which does not show that the pathway is active here.
Class: Genetic Information Processing > Transcription

## Genes
rpoA (NMC0158): DNA-directed RNA polymerase alpha chain [K03040; EC 2.7.7.6]
rpoB (NMC0123): DNA-directed RNA polymerase beta chain [K03043; EC 2.7.7.6]
rpoC (NMC0124): DNA-directed RNA polymerase beta' chain [K03046; EC 2.7.7.6]
rpoZ (NMC1578): DNA-directed RNA polymerase omega chain [K03060; EC 2.7.7.6]
